superpathway of fatty acid biosynthesis II (plant) in an organism or community that the file does not name
Subsystem of Generated from BioCyc Pathway/Genome Database (djinnome/ecol316435-wgscyc), a genome-scale metabolic model of an organism or community that the file does not name. It holds 31 reactions.
The model file names no subsystems; reactions are grouped by the subsystem or pathway that their identifiers have in BiGG, VMH, KEGG or MetaCyc, so a group may be only a fragment of its pathway.

1. crotonyl-[acp] reductase
   a crotonyl-[acp]: + NADH: C21H27N7O14P2 + H+: H -> a butyryl-[acp]: + NAD+: C21H26N7O14P2  (CCO-CYTOSOL)

2. butyryl-[acyl-carrier protein]:malonyl-[acyl-carrier-protein]
   a butyryl-[acp]: + a malonyl-[acp]: -> a 3-oxo-hexanoyl-[acp]: + CO2: CO2 + a holo-[acyl-carrier protein]:  (CCO-CYTOSOL)

3. fatty-acyl-ACP hydrolase
   a palmitoyl-[acp]: + H2O: H2O <-> palmitate: C16H31O2 + a holo-[acyl-carrier protein]: + H+: H  (CCO-CYTOSOL)

4. Palmitate:CoA ligase (AMP-forming)
   palmitate: C16H31O2 + coenzyme A: C21H32N7O16P3S + ATP: C10H12N5O13P3 <-> palmitoyl-CoA: C37H62N7O17P3S + diphosphate: HO7P2 + AMP: C10H12N5O7P  (CCO-CYTOSOL)

5. 3-oxo-octanoyl-[acyl-carrier protein] reductase
   a 3-oxo-octanoyl-[acp]: + NADPH: C21H26N7O17P3 + H+: H -> a (R)-3-hydroxyoctanoyl-[acp]: + NADP+: C21H25N7O17P3  (CCO-CYTOSOL)

6. Hexadecanoyl-[acyl-carrier-protein]:malonyl-[acyl-carrier-protein]  C-acyltransferase
   a palmitoyl-[acp]: + malonyl-CoA: C24H33N7O19P3S + H+: H -> a 3-oxo-stearoyl-[acp]: + CO2: CO2 + coenzyme A: C21H32N7O16P3S  (CCO-CYTOSOL)

7. 3-oxo-stearoyl-[acyl-carrier protein] reductase
   a 3-oxo-stearoyl-[acp]: + NADPH: C21H26N7O17P3 + H+: H -> a (R)-3-hydroxystearoyl-[acp]: + NADP+: C21H25N7O17P3  (CCO-CYTOSOL)

8. 3-hydroxystearoyl-[acyl-carrier protein] dehydratase
   a (R)-3-hydroxystearoyl-[acp]: -> a trans-octadec-2-enoyl-[acp]: + H2O: H2O  (CCO-CYTOSOL)

9. rxn07579
   a trans-octadec-2-enoyl-[acp]: + NADH: C21H27N7O14P2 + H+: H -> a stearoyl-[acp]: + NAD+: C21H26N7O14P2  (CCO-CYTOSOL)

10. fatty-acyl-ACP hydrolase
   a stearoyl-[acp]: + H2O: H2O -> stearate: C18H35O2 + a holo-[acyl-carrier protein]: + H+: H  (CCO-CYTOSOL)

11. (3R)-3-Hydroxytetradecanoyl-[acyl-carrier-protein]:NADP+
   a 3-oxo-myristoyl-[acp]: + NADPH: C21H26N7O17P3 + H+: H -> an (3R)-3-hydroxymyristoyl-[acp]: + NADP+: C21H25N7O17P3  (CCO-CYTOSOL)

12. (3R)-3-Hydroxypalmitoyl-[acyl-carrier-protein] hydro-lyase
   an (3R)-3-hydroxymyristoyl-[acp]: -> a trans tetradec-2-enoyl-[acp]: + H2O: H2O  (CCO-CYTOSOL)

13. enoyl-[acyl-carrier-protein] reductase (NADH) (n-C14:0)
   a trans tetradec-2-enoyl-[acp]: + NADH: C21H27N7O14P2 + H+: H -> a myristoyl-[acp]: + NAD+: C21H26N7O14P2  (CCO-CYTOSOL)

14. 3-oxo-palmitoyl-[acyl-carrier protein] synthase
   a myristoyl-[acp]: + a malonyl-[acp]: -> a 3-oxo-palmitoyl-[acp]: + CO2: CO2 + a holo-[acyl-carrier protein]:  (CCO-CYTOSOL)

15. 3-oxo-palmitoyl-[acyl-carrier protein] reductase
   a 3-oxo-palmitoyl-[acp]: + NADPH: C21H26N7O17P3 + H+: H -> an (R)-3-hydroxypalmitoyl-[acp]: + NADP+: C21H25N7O17P3  (CCO-CYTOSOL)

16. enoyl-[acyl-carrier-protein] reductase (NADH) (n-C16:0)
   a trans hexadecenoyl-[acp]: + NADH: C21H27N7O14P2 + H+: H -> a palmitoyl-[acp]: + NAD+: C21H26N7O14P2  (CCO-CYTOSOL)

17. Hexanoyl-[acyl-carrier protein]:malonyl-CoA
   a trans hex-2-enoyl-[acp]: + NADH: C21H27N7O14P2 + H+: H -> a hexanoyl-[acyl-carrier-protein]: + NAD+: C21H26N7O14P2  (CCO-CYTOSOL)

18. hexanoyl-[acyl-carrier protein]:malonyl-[acyl-carrier-protein]
   a hexanoyl-[acyl-carrier-protein]: + a malonyl-[acp]: -> a 3-oxo-octanoyl-[acp]: + CO2: CO2 + a holo-[acyl-carrier protein]:  (CCO-CYTOSOL)

19. Octanoyl-[acyl-carrier protein]:malonyl-CoA
   a trans oct-2-enoyl-[acp]: + NADH: C21H27N7O14P2 + H+: H -> an octanoyl-[acp]: + NAD+: C21H26N7O14P2  (CCO-CYTOSOL)

20. Octanoyl-[acyl-carrier protein]:malonyl-[acyl-carrier-protein]
   an octanoyl-[acp]: + a malonyl-[acp]: -> a 3-oxo-decanoyl-[acp]: + CO2: CO2 + a holo-[acyl-carrier protein]:  (CCO-CYTOSOL)

21. (3R)-3-Hydroxydecanoyl-[acyl-carrier-protein]:NADP+ oxidoreductase
   a 3-oxo-decanoyl-[acp]: + NADPH: C21H26N7O17P3 + H+: H -> an (R)-3-hydroxydecanoyl-[acp]: + NADP+: C21H25N7O17P3  (CCO-CYTOSOL)

22. (3R)-3-hydroxydecanoyl-[acyl-carrier protein] hydro-lyase
   an (R)-3-hydroxydecanoyl-[acp]: -> a trans-delta2-decenoyl-[acp]: + H2O: H2O  (CCO-CYTOSOL)

23. trans-delta2-decenoyl-[acp]-reductase
   a trans-delta2-decenoyl-[acp]: + NADH: C21H27N7O14P2 + H+: H -> a decanoyl-[acp]: + NAD+: C21H26N7O14P2  (CCO-CYTOSOL)

24. Decanoyl-[acyl-carrier protein]:malonyl-[acyl-carrier-protein]
   a decanoyl-[acp]: + a malonyl-[acp]: -> a 3-oxo-dodecanoyl-[acp]: + CO2: CO2 + a holo-[acyl-carrier protein]:  (CCO-CYTOSOL)

25. (3R)-3-Hydroxydodecanoyl-[acyl-carrier-protein]:NADP+ oxidoreductase
   a 3-oxo-dodecanoyl-[acp]: + NADPH: C21H26N7O17P3 + H+: H -> a (R)-3-hydroxydodecanoyl-[acp]: + NADP+: C21H25N7O17P3  (CCO-CYTOSOL)

26. (3R)-3-Hydroxybutanoyl-[acyl-carrier-protein] hydro-lyase
   a (R)-3-hydroxydodecanoyl-[acp]: -> a trans dodec-2-enoyl-[acp]: + H2O: H2O  (CCO-CYTOSOL)

27. Dodecanoyl-[acyl-carrier protein]:malonyl-CoA
   a trans dodec-2-enoyl-[acp]: + NADH: C21H27N7O14P2 + H+: H -> a dodecanoyl-[acp]: + NAD+: C21H26N7O14P2  (CCO-CYTOSOL)

28. dodecanoyl-[acyl-carrier-protein]:malonyl-[acyl-carrier-protein]
   a dodecanoyl-[acp]: + a malonyl-[acp]: -> a 3-oxo-myristoyl-[acp]: + CO2: CO2 + a holo-[acyl-carrier protein]:  (CCO-CYTOSOL)

29. (3R)-3-Hydroxyhexanoyl-[acyl-carrier-protein]:NADP+ oxidoreductase
   a 3-oxo-hexanoyl-[acp]: + NADPH: C21H26N7O17P3 + H+: H -> an (R)-3-hydroxyhexanoyl-[acp]: + NADP+: C21H25N7O17P3  (CCO-CYTOSOL)

30. (3R)-3-Hydroxybutanoyl-[acyl-carrier-protein] hydro-lyase
   an (R)-3-hydroxyhexanoyl-[acp]: -> a trans hex-2-enoyl-[acp]: + H2O: H2O  (CCO-CYTOSOL)

31. acetoacetyl-[acyl-carrier protein] reductase
   an acetoacetyl-[acp]: + NADPH: C21H26N7O17P3 + H+: H -> a (R)-3-hydroxybutanoyl-[acp]: + NADP+: C21H25N7O17P3  (CCO-CYTOSOL)